Citrate cycle (TCA cycle) in Streptococcus pyogenes serotype M18 (strain MGAS8232)
Subsystem of Path2Models BMID000000141463, a genome-scale metabolic model of Streptococcus pyogenes serotype M18 (strain MGAS8232). It holds 19 reactions and 14 genes.
The model assigns no subsystems; reactions are grouped by the KEGG pathway of their KEGG reaction, so a group may be only a fragment of its pathway. Arrows are two-way because the pipeline did not curate directions.

- H(+) + oxalatosuccinate(3-) <=> CO(2) + 2-oxoglutarate in the intracellular. oxalosuccinate carboxy-lyase (2-oxoglutarate-forming) (EC 1.1.1.41, 1.1.1.42, 4.1.1.-), no gene assigned. KEGG R00268.
- 2 H(+) + CO(2) + 2 reduced ferredoxin + succinyl-CoA(5-) <=> CoA + 2 oxidized ferredoxin + 2-oxoglutarate in the intracellular. 2-oxoglutarate:ferredoxin oxidoreductase (decarboxylating) (EC 1.2.7.3), encoded by spyM18_1013. KEGG R01197.
- 2 H(+) + 2-oxoglutarate + Thiamine diphosphate <=> CO(2) + 3-Carboxy-1-hydroxypropyl-ThPP in the intracellular. R00621 (EC 1.2.4.2), encoded by spyM18_1013. KEGG R00621.
- [Dihydrolipoyllysine-residue succinyltransferase] S-succinyldihydrolipoyllysine + Thiamine diphosphate <=> 3-Carboxy-1-hydroxypropyl-ThPP + Enzyme N6-(lipoyl)lysine in the intracellular. R03316 (EC 1.2.4.2), encoded by spyM18_1013. KEGG R03316.
- H(+) + [Dihydrolipoyllysine-residue acetyltransferase] S-acetyldihydrolipoyllysine + Thiamine diphosphate <=> 2-Hydroxyethyl-ThPP + Enzyme N6-(lipoyl)lysine in the intracellular. R03270 (EC 1.2.4.1), encoded by spyM18_1009 or spyM18_1010 or spyM18_1011 or spyM18_1013. KEGG R03270.
- H(+) + H(+) + pyruvate + Thiamine diphosphate <=> CO(2) + 2-Hydroxyethyl-ThPP in the intracellular. pyruvate:thiamin diphosphate acetaldehydetransferase (decarboxylating) (EC 1.2.4.1, 2.2.1.6, 4.1.1.1), encoded by spyM18_1009 or spyM18_1010 or spyM18_1011 or spyM18_1013. KEGG R00014.
- H(+) + CO(2) + reduced ferredoxin + acetyl-CoA(4-) <=> CoA + oxidized ferredoxin + pyruvate in the intracellular. pyruvate:ferredoxin 2-oxidoreductase (CoA-acetylating) (EC 1.2.7.-, 1.2.7.1), encoded by spyM18_1009 or spyM18_1010 or spyM18_1011 or spyM18_1013 or spyM18_1912 or spyM18_2110. KEGG R01196.
- pyruvate + ATP + bicarbonate <=> H(+) + oxaloacetate + ADP + phosphate in the intracellular. Pyruvate:carbon-dioxide ligase (ADP-forming) (EC 6.4.1.1), encoded by spyM18_1126 or spyM18_1142. KEGG R00344.
- CO(2) + ADP + phosphoenolpyruvate <=> ATP + oxaloacetate in the intracellular. ATP:oxaloacetate carboxy-lyase (transphosphorylating;phosphoenolpyruvate-forming) (EC 4.1.1.49), encoded by spyM18_0675. KEGG R00341.
- H(+) + oxaloacetate + GTP <=> CO(2) + GDP(2-) + phosphoenolpyruvate in the intracellular. GTP:oxaloacetate carboxy-lyase (adding GTP;phosphoenolpyruvate-forming) (EC 4.1.1.32), encoded by spyM18_0675. KEGG R00431.
- H(+) + CO(2) + phosphoenolpyruvate + IDP <=> ITP(3-) + oxaloacetate in the intracellular. ITP:oxaloacetate carboxy-lyase (adding ITP; phosphoenolpyruvate-forming) (EC 4.1.1.32, 4.1.1.49), encoded by spyM18_0675. KEGG R00726.
- H2O + acetyl-CoA(4-) + oxaloacetate <=> H(+) + CoA + citrate in the intracellular. acetyl-CoA:oxaloacetate C-acetyltransferase (thioester-hydrolysing) (EC 2.3.3.1, 2.3.3.3, 4.1.3.7), encoded by spyM18_1137 or spyM18_1139 or spyM18_1140. KEGG R00351.
- CoA + citrate + ATP <=> acetyl-CoA(4-) + oxaloacetate + ADP + phosphate in the intracellular. acetyl-CoA:oxaloacetate C-acetyltransferase [(pro-S)-carboxymethyl-forming, ADP-phosphorylating] (EC 2.3.3.8, 4.1.3.6), encoded by spyM18_1137 or spyM18_1139 or spyM18_1140. KEGG R00352.
- dihydrolipoylprotein + acetyl-CoA(4-) <=> CoA + [Dihydrolipoyllysine-residue acetyltransferase] S-acetyldihydrolipoyllysine in the intracellular. acetyl-CoA:enzyme N6-(dihydrolipoyl)lysine S-acetyltransferase (EC 2.3.1.12), encoded by spyM18_1011 or spyM18_1009 or spyM18_1010 or spyM18_1013. KEGG R02569.
- H(+) + NADH(2-) + oxaloacetate <=> NAD(+) + (S)-malate in the intracellular. (S)-malate:NAD+ oxidoreductase (EC 1.1.1.299, 1.1.1.37, 1.1.1.38), encoded by MetaCyc_GHJG_956_MONOMER. KEGG R00342.
- H2O + fumarate(2-) <=> (S)-malate in the intracellular. (S)-malate hydro-lyase (fumarate-forming) (EC 4.2.1.2), encoded by MetaCyc_GHJG_64_MONOMER. KEGG R01082.
- H(+) + NADH(2-) + Enzyme N6-(lipoyl)lysine <=> dihydrolipoylprotein + NAD(+) in the intracellular. enzyme N6-(dihydrolipoyl)lysine:NAD+ oxidoreductase (EC 1.8.1.4), encoded by spyM18_1013 or spyM18_1009 or spyM18_1010 or spyM18_1011. KEGG R07618.
- dihydrolipoylprotein + succinyl-CoA(5-) <=> CoA + [Dihydrolipoyllysine-residue succinyltransferase] S-succinyldihydrolipoyllysine in the intracellular. succinyl-CoA:enzyme N6-(dihydrolipoyl)lysine S-succinyltransferase (EC 2.3.1.61), encoded by spyM18_1013. KEGG R02570.
- H2O + cis-aconitate(3-) <=> citrate in the intracellular. citrate hydro-lyase (cis-aconitate-forming) (EC 4.2.1.3, 4.2.1.4), no gene assigned. KEGG R01325.

Genes: spyM18_1009, spyM18_1010, spyM18_1011, spyM18_1013, spyM18_1912, spyM18_2110, spyM18_0675, spyM18_1126, spyM18_1142, spyM18_1137, spyM18_1139, spyM18_1140, MetaCyc_GHJG_956_MONOMER, MetaCyc_GHJG_64_MONOMER